SRR9221904.asm1 (Gibbons-Lab/2021_microbiome_course_data): Oxidative Phosphorylation
Organism: an organism or community that the file does not name
20 reactions and 23 genes.
The model file names no subsystems; reactions are grouped by the subsystem or pathway that their identifiers have in BiGG, VMH, KEGG or MetaCyc, so a group may be only a fragment of its pathway.

reaction | equation | compartment | EC | gene rule | PMID
ATP synthase (four protons for one ATP) (periplasm) | ADP [cytosol] + 4 H+ [periplasm] + Phosphate [cytosol] <=> ATP [cytosol] + H2O [cytosol] + 3 H+ [cytosol] | several | 3.6.3.14 | (k79_104_14 and k79_104_15) or (k79_104_13 and k79_104_14 and k79_104_15) | -
Calcium transport via ABC system | ATP [cytosol] + Calcium [extracellular space] + H2O [cytosol] => ADP [cytosol] + Calcium [cytosol] + H+ [cytosol] + Phosphate [cytosol] | several | 3.6.3.8 | k79_13_37 or k79_28_9 | -
NADH dehydrogenase (ubiquinone-8 & 3 protons) (periplasm) | 4 H+ [cytosol] + NADH [cytosol] + Ubiquinone-8 [cytosol] => 3 H+ [periplasm] + NAD+ [cytosol] + Ubiquinol-8 [cytosol] | several | 1.6.5.3 | k79_100_103 | -
NADH dehydrogenase (ubiquinone-8 ) | H+ + NADH + Ubiquinone-8 => NAD+ + Ubiquinol-8 | cytosol | - | k79_100_103 or k79_101_173 or k79_72_78 or (k79_100_103 and k79_21_84) | -
NAD transhydrogenase | NAD+ + NADPH => NADH + NADP+ | cytosol | 1.6.1.1, 1.6.1.2, 1.6.1.3 | k79_21_84 or k79_77_1 | -
Polyphosphate kinase | ATP + Phosphate => ADP + Diphosphate | cytosol | - | k79_28_88 | -
Polyphosphate kinase | ATP + Diphosphate => ADP + Inorganic triphosphate | cytosol | - | k79_28_88 | -
Quinol monooxygenase (Ubiquinol-8) | 2 O2 + Ubiquinol-8 => 2 H+ + 2 Superoxide anion + Ubiquinone-8 | cytosol | - | - | -
NAD(P) transhydrogenase (periplasm) | 2 H+ [periplasm] + NADH [cytosol] + NADP+ [cytosol] => 2 H+ [cytosol] + NAD+ [cytosol] + NADPH [cytosol] | several | 1.6.1.1 | k79_77_1 | -
Thioredoxin reductase (NADPH) | H+ + NADPH + Oxidized thioredoxin => NADP+ + Reduced thioredoxin | cytosol | 1.6.4.5, 1.8.1.9 | k79_101_166 or k79_29_19 or k79_34_1 or k79_80_9 or k79_98_20 or (k79_101_166 and k79_77_1) or (k79_101_166 and k79_98_20) or (k79_80_9 and k79_98_20) or (k79_101_166 and k79_66_23 and k79_98_20) | -
Cytochrome oxidase bd (menaquinol-8: 2 protons) (periplasm) | 2 H+ [cytosol] + Menaquinol 8 [cytosol] + 0.5 O2 [cytosol] => H2O [cytosol] + 2 H+ [periplasm] + Menaquinone 8 [cytosol] | several | - | k79_21_95 and k79_21_96 | -
NADH dehydrogenase (menaquinone-8 & 0 protons) | H+ + Menaquinone 8 + NADH => Menaquinol 8 + NAD+ | cytosol | - | k79_100_103 or k79_101_173 or (k79_100_102 and k79_100_103) or (k79_100_103 and k79_21_84) | -
Nitrate reductase (Menaquinol-8) | 2 H+ [cytosol] + Menaquinol 8 [cytosol] + Nitrate [cytosol] => H2O [cytosol] + 2 H+ [extracellular space] + Menaquinone 8 [cytosol] + Nitrite [cytosol] | several | - | k79_21_86 | -
NADH dehydrogenase (menaquinone-8 & 3 protons) (periplasm) | 4 H+ [cytosol] + Menaquinone 8 [cytosol] + NADH [cytosol] => 3 H+ [periplasm] + Menaquinol 8 [cytosol] + NAD+ [cytosol] | several | 1.6.5.3 | k79_100_103 | -
NADPH Quinone Reductase (Menaquinone-8) | H+ + Menaquinone 8 + NADPH => Menaquinol 8 + NADP+ | cytosol | - | k79_100_102 | -
Nitrite Reductase (NADH) | 5 H+ + 3 NADH + Nitrite => 2 H2O + 3 NAD+ + Ammonium | cytosol | 1.7.1.15, 1.7.1.4 | k79_28_68 or k79_42_16 | -
NADH dehydrogenase (demethylmenaquinone-8 & 3 protons) (periplasm) | 2-Demethylmenaquinone 8 [cytosol] + 4 H+ [cytosol] + NADH [cytosol] => 2-Demethylmenaquinol 8 [cytosol] + 3 H+ [periplasm] + NAD+ [cytosol] | several | 1.6.5.3 | k79_100_103 | -
Tetrathionate Dehydrogenase Demethylmenaquinol 8 periplasm | 2-Demethylmenaquinol 8 [cytosol] + Tetrathionate [periplasm] => 2-Demethylmenaquinone 8 [cytosol] + 2 H+ [periplasm] + 2 Thiosulfate [periplasm] | several | - | - | -
NADH dehydrogenase (demethylmenaquinone-8 & 0 protons) | 2-Demethylmenaquinone 8 + H+ + NADH => 2-Demethylmenaquinol 8 + NAD+ | cytosol | - | k79_100_103 or k79_101_173 or (k79_100_102 and k79_100_103) or (k79_100_103 and k79_21_84) | -
Thiosulfate Dehydrogenase Demethylmenaquinol 8  periplasm | 2-Demethylmenaquinol 8 [cytosol] + 2 H+ [periplasm] + Thiosulfate [periplasm] => 2-Demethylmenaquinone 8 [cytosol] + Hydrogen sulfide [periplasm] + 2 H+ [cytosol] + Sulfite [periplasm] | several | - | - | -

Genes: k79_104_14, k79_104_15, k79_104_13, k79_13_37, k79_28_9, k79_21_95, k79_21_96, k79_100_103, k79_101_173, k79_100_102, k79_21_84, k79_72_78, k79_77_1, k79_21_86, k79_28_68, k79_42_16, k79_28_88, k79_101_166, k79_29_19, k79_34_1, k79_80_9, k79_98_20, k79_66_23